Path2Models BMID000000140686: Lysine degradation
Organism: Arcobacter sp. L
5 reactions and 6 genes.
The model assigns no subsystems; reactions are grouped by the KEGG pathway of their KEGG reaction, so a group may be only a fragment of its pathway. Arrows are two-way because the pipeline did not curate directions.

reaction | equation | compartment | EC | gene rule | PMID
MNXR2899_i: (S)-3-Hydroxybutanoyl-CoA:NAD+ oxidoreductase | H(+) + NADH(2-) + acetoacetyl-CoA(4-) <-> (S)-3-hydroxybutanoyl-CoA(4-) + NAD(+) | intracellular | 1.1.1.157, 1.1.1.211, 1.1.1.35 | ABLL_1922 or ABLL_0112 | -
MNXR1863_i: (S)-3-Hydroxybutanoyl-CoA hydro-lyase | H2O + crotonoyl-CoA(4-) <-> (S)-3-hydroxybutanoyl-CoA(4-) | intracellular | 4.2.1.-, 4.2.1.116, 4.2.1.17, 4.2.1.55 | ABLL_1922 | -
MNXR410_i: Butanoyl-CoA:(acceptor) 2,3-oxidoreductase | H(+) + NADH(2-) + crotonoyl-CoA(4-) <-> butanoyl-CoA + NAD(+) | intracellular | 1.3.1.44, 1.3.8.1, 1.3.99.2 | ABLL_1923 | -
MNXR341_i: Acetyl-CoA:acetyl-CoA C-acetyltransferase | CoA + acetoacetyl-CoA(4-) <-> 2 acetyl-CoA(4-) | intracellular | 2.3.1.16, 2.3.1.9 | ABLL_0117 or ABLL_1921 | -
MNXR30562_i: L-2-aminoadipate:2-oxoglutarate aminotransferase | 2-oxoglutarate + L-2-aminoadipate <-> 2-oxoadipate(2-) + L-glutamate | intracellular | 2.6.1.39 | ABLL_2512 | -